Glycine, serine and threonine metabolism in Clostridium sp. MD294
Subsystem of Clostridium_sp__ASF356_SEED_model (gregmedlock/bagm), a genome-scale metabolic model of Clostridium sp. MD294. It holds 20 reactions and 25 genes.
The model file names no subsystems; reactions are grouped by the subsystem or pathway that their identifiers have in BiGG, VMH, KEGG or MetaCyc, so a group may be only a fragment of its pathway.

1. ATP:L-aspartate 4-phosphotransferase, EC 2.7.2.4
   ATP + L-Aspartate ⇌ ADP + 4-Phospho-L-aspartate  (cytosol_0)
   Genes: fig|97138.36.peg.1726

2. L-Aspartate-4-semialdehyde:NADP+ oxidoreductase (phosphorylating), EC 1.2.1.11
   NADPH + H+ + 4-Phospho-L-aspartate → NADP + Phosphate + L-Aspartate4-semialdehyde  (cytosol_0)
   Genes: fig|97138.36.peg.1666 or fig|97138.36.peg.1666

3. L-Homoserine:NAD+ oxidoreductase, EC 1.1.1.3
   NAD + L-Homoserine ⇌ NADH + H+ + L-Aspartate4-semialdehyde  (cytosol_0)
   Genes: fig|97138.36.peg.1728 or fig|97138.36.peg.1728

4. L-Homoserine:NADP+ oxidoreductase, EC 1.1.1.3
   NADP + L-Homoserine ⇌ NADPH + H+ + L-Aspartate4-semialdehyde  (cytosol_0)
   Genes: fig|97138.36.peg.1728 or fig|97138.36.peg.1728

5. ATP:L-homoserine O-phosphotransferase, EC 2.7.1.39
   ATP + L-Homoserine ⇌ ADP + H+ + O-Phospho-L-homoserine  (cytosol_0)
   Genes: fig|97138.36.peg.1727

6. O phospho L homoserine phosphate lyase adding waterL threonine forming, EC 4.2.3.1, 4.2.99.2
   H2O + O-Phospho-L-homoserine → Phosphate + L-Threonine  (cytosol_0)
   Genes: fig|97138.36.peg.2150

7. L threonine ammonia lyase 2 oxobutanoate forming, EC 4.3.1.19
   L-Threonine → NH3 + 2-Oxobutyrate  (cytosol_0)
   Genes: fig|97138.36.peg.1617

8. L threonine acetaldehyde lyase glycine forming, EC 4.1.2.5
   L-Threonine ⇌ Glycine + Acetaldehyde  (cytosol_0)
   Genes: fig|97138.36.peg.200

9. 5,10-Methylenetetrahydrofolate:glycine hydroxymethyltransferase, EC 2.1.2.1
   H2O + Glycine + 5-10-Methylenetetrahydrofolate ⇌ L-Serine + Tetrahydrofolate  (cytosol_0)
   Genes: fig|97138.36.peg.2151

10. L-serine ammonia-lyase, EC 4.2.1.13, 4.3.1.17, 4.3.1.19
   L-Serine → NH3 + Pyruvate  (cytosol_0)
   Genes: fig|97138.36.peg.30 and fig|97138.36.peg.31

11. L-Serine:pyruvate aminotransferase, EC 2.6.1.51
   Pyruvate + L-Serine ⇌ L-Alanine + Hydroxypyruvate  (cytosol_0)
   Genes: unknown gene and fig|97138.36.peg.773

12. L serine hydro lyase adding 1 C indol 3 ylglycerol 3 phosphate L tryptophan and glyceraldehyde 3 phosphate forming, EC 4.2.1.20
   L-Serine + Indoleglycerol phosphate → H2O + L-Tryptophan + Glyceraldehyde3-phosphate  (cytosol_0)
   Genes: (fig|97138.36.peg.59 and fig|97138.36.peg.60) or fig|97138.36.peg.1015

13. S aminomethyldihydrolipoylprotein 6S tetrahydrofolate aminomethyltransferase ammonia forming, EC 2.1.2.10
   Tetrahydrofolate + S-Aminomethyldihydrolipoylprotein → NH3 + 5-10-Methylenetetrahydrofolate + Dihydrolipolprotein  (cytosol_0)
   Genes: fig|97138.36.peg.1791

14. L-Arginine:glycine amidinotransferase, EC 2.1.4.1
   Glycine + L-Arginine ⇌ Ornithine + Glycocyamine  (cytosol_0)
   Genes: fig|97138.36.peg.2424 or fig|97138.36.peg.72

15. Acetyl CoA glycine C acetyltransferase, EC 2.3.1.29
   Acetyl-CoA + Glycine ⇌ CoA + L-2-Amino-acetoacetate  (cytosol_0)
   Genes: fig|97138.36.peg.2547

16. rxn12191, EC 1.1.1.-, 1.1.1.1
   NADP + Choline ⇌ NADPH + H+ + Betaine aldehyde  (cytosol_0)
   Genes: fig|97138.36.peg.1975 or fig|97138.36.peg.698

17. choline dehydrogenase, EC 1.1.1.1
   NAD + Choline ⇌ NADH + H+ + Betaine aldehyde  (cytosol_0)
   Genes: fig|97138.36.peg.1975 or fig|97138.36.peg.698

18. 3-Phospho-D-glycerate:NAD+ 2-oxidoreductase, EC 1.1.1.95
   NAD + 3-Phosphoglycerate ⇌ NADH + H+ + 3-Phosphonooxypyruvate  (cytosol_0)
   Genes: fig|97138.36.peg.1409 or fig|97138.36.peg.2576 or fig|97138.36.peg.1978

19. 3-Phosphoserine:2-oxoglutarate aminotransferase, EC 2.6.1.52
   2-Oxoglutarate + phosphoserine ⇌ L-Glutamate + 3-Phosphonooxypyruvate  (cytosol_0)
   Genes: fig|97138.36.peg.2577

20. D-serine ammonia-lyase, EC 4.3.1.18
   D-Serine → NH3 + Pyruvate  (cytosol_0)
   Genes: fig|97138.36.peg.2686